bin51.fa_assembly.RAST.mdl (vicru93/Community-scale-metabolic-modelling-in-AD): Ubiquinone and other terpenoid-quinone biosynthesis
Organism: an organism or community that the file does not name
10 reactions and 3 genes.
The model file names no subsystems; reactions are grouped by the subsystem or pathway that their identifiers have in BiGG, VMH, KEGG or MetaCyc, so a group may be only a fragment of its pathway.

reaction | equation | compartment | EC | gene rule | PMID
L-Tyrosine:2-oxoglutarate aminotransferase | 2-Oxoglutarate + L-Tyrosine ⇌ L-Glutamate + p-hydroxyphenylpyruvate | cytosol | 2.6.1.1, 2.6.1.57, 2.6.1.5, 2.6.1.9 | bin51.fa_assembly.RAST.CDS.1251 or (bin51.fa_assembly.RAST.CDS.1951_mRNA and bin51.fa_assembly.RAST.CDS.1951) | -
all-trans-octaprenyl-diphosphate:4-hydroxybenzoate 3-octaprenyltransferase | 4-Hydroxybenzoate + Farnesylfarnesylgeraniol → 3-Octaprenyl-4-hydroxybenzoate + PPi + H+ | cytosol | 2.5.1.39, 2.5.1.- | - | -
3-octaprenyl-4-hydroxybenzoate carboxy-lyase | H+ + 3-Octaprenyl-4-hydroxybenzoate → CO2 + 2-Octaprenylphenol | cytosol | 4.1.1.- | - | -
Chorismate hydroxymutase | Chorismate → Isochorismate | cytosol | 5.4.4.2, 5.4.99.6 | - | -
2-succinyl-5-enolpyruvyl-6-hydroxy-3-cyclohexene-1-carboxylate synthase | Isochorismate + 2-Oxoglutarate + H+ → CO2 + 2-Succinyl-5-enolpyruvyl-6-hydroxy-3-cyclohexene-1-carboxylate | cytosol | 2.2.1.9 | - | -
2-succinyl-6-hydroxy-2,4-cyclohexadiene-1-carboxylate synthase | 2-Succinyl-5-enolpyruvyl-6-hydroxy-3-cyclohexene-1-carboxylate → SHCHC + Pyruvate | cytosol | 4.2.99.20 | - | -
(1R,6R)-6-hydroxy-2-succinylcyclohexa-2,4-diene-1-carboxylate hydrolyase (2-succinylbenzoate-forming) | SHCHC → H2O + Succinylbenzoate | cytosol | 4.2.1.113 | - | -
O-Succinylbenzoate:CoA ligase (AMP-forming) | Succinylbenzoate + ATP + CoA → PPi + AMP + H+ + Succinylbenzoyl-CoA | cytosol | 6.2.1.26 | - | -
O-Succinylbenzoyl-CoA 1,4-dihydroxy-2-naphthoate-lyase | Succinylbenzoyl-CoA → CoA + 1-4-Dihydroxy-2-naphthoate | cytosol | 4.1.3.36 | - | -
S-adenosyl-L-methionine:3-(all-trans-octaprenyl)benzene-1,2-diol 2-O-methyltransferase | S-Adenosyl-L-methionine + 2-Octaprenyl-6-hydroxyphenol → S-Adenosyl-homocysteine + H+ + 2-Octaprenyl-6-methoxyphenol | cytosol | 2.1.1.222 | - | -